One subsystem of KBase model GCF_001514455.1, a genome-scale metabolic model of Serratia fonticola: 5 reactions and 6 genes.
The model file names no subsystems; reactions are grouped by the subsystem or pathway that their identifiers have in BiGG, VMH, KEGG or MetaCyc, so a group may be only a fragment of its pathway.

reaction | equation | compartment | EC | gene rule | PMID
Na+/Proline-L symporter | L-Proline [extracellular space] + Na+ [extracellular space] ⇌ L-Proline [cytosol] + Na+ [cytosol] | several | - | AV650_RS19500 | -
calcium transport in/out via proton antiporter | Ca2+ [cytosol] + H+ [extracellular space] ⇌ Ca2+ [extracellular space] + H+ [cytosol] | several | 2.A.19.-.- | AV650_RS19430 | -
L-lactate reversible transport via proton symport | H+ [extracellular space] + L-Lactate [extracellular space] ⇌ H+ [cytosol] + L-Lactate [cytosol] | several | - | AV650_RS26480 | -
L-lysine reversible transport via proton symport | L-Lysine [extracellular space] + H+ [extracellular space] ⇌ L-Lysine [cytosol] + H+ [cytosol] | several | - | AV650_RS20620 | -
phosphate transport in/out via three Na+ symporter | Phosphate [extracellular space] + 3 Na+ [extracellular space] ⇌ Phosphate [cytosol] + 3 Na+ [cytosol] | several | 2.A.58.-.- | AV650_RS00870 and AV650_RS27700 | -

Genes: AV650_RS19500, AV650_RS19430, AV650_RS26480, AV650_RS20620, AV650_RS00870, AV650_RS27700

Subsystem: Transport, extracellular